universal_model_io (krotlkpt/D_glgC_FBA): Fatty Acid Metabolism (part 2 of 2)
Organism: an organism or community that the file does not name
287 reactions.
The model file names no subsystems; reactions are grouped by the subsystem or pathway that their identifiers have in BiGG, VMH, KEGG or MetaCyc, so a group may be only a fragment of its pathway.

reaction | equation | compartment | EC | gene rule | PMID
Cinnamoyl CoA Hydrolase | Cinnamoyl CoA + H2O → Trans-Cinnamate + Coenzyme A + H+ | cytosol | - | - | -
3 hydroxyacyl CoA dehydrogenase  3 oxo  11Z  octadecenyl CoA | 3 hydroxy 11Z octadecenyl CoA + Nicotinamide adenine dinucleotide → 3 oxo 11Z octadecenyl CoA + H+ + Nicotinamide adenine dinucleotide - reduced | cytosol | - | - | -
Acetyl CoA C acyltransferase  cis hexadec 9 enoyl CoA | 3 oxo 11Z octadecenyl CoA + Coenzyme A → Acetyl-CoA + Hexadecenoyl-CoA (n-C16:1CoA) | cytosol | - | - | -
3 hydroxyacyl CoA dehydrogenase  3 oxo  9Z  hexadecenyl CoA | S 3 hydroxy 9Z hexadecenyl CoA + Nicotinamide adenine dinucleotide → 3 oxo 9Z hexadecenyl CoA + H+ + Nicotinamide adenine dinucleotide - reduced | cytosol | - | - | -
Acetyl CoA C acyltransferase  cis tetradec 7 enoyl CoA | 3 oxo 9Z hexadecenyl CoA + Coenzyme A → Acetyl-CoA + Tetradecenoyl-CoA (n-C14:1CoA) | cytosol | - | - | -
Acyl CoA dehydrogenase  cis tetradec 7 enoyl CoA | Flavin adenine dinucleotide oxidized + Tetradecenoyl-CoA (n-C14:1CoA) → Flavin adenine dinucleotide reduced + Trans cis tetradeca 2 7 dienoyl CoA | cytosol | - | - | -
3 hydroxyacyl CoA dehydrogenase  3 oxo  5Z  dodedecenyl CoA | S 3 hydroxy 5Z dodedecenyl CoA + Nicotinamide adenine dinucleotide → 3 oxo 5Z dodedecenyl CoA + H+ + Nicotinamide adenine dinucleotide - reduced | cytosol | - | - | -
Acetyl CoA C acyltransferase  cis dec 3 enoyl CoA  C101d3 | 3 oxo 5Z dodedecenyl CoA + Coenzyme A → Acetyl-CoA + 1-decanoyl-CoA | cytosol | - | - | -
Decenyl coa cis trans isomerization  cis dec 3 enoyl CoA | 1-decanoyl-CoA → Trans-Dec-2-enoyl-CoA | cytosol | - | - | -
FAD_10 | Coenzyme A + 1-decanoyl-CoA + Flavin adenine dinucleotide oxidized + Nicotinamide adenine dinucleotide → Acetyl-CoA + Flavin adenine dinucleotide reduced + Nicotinamide adenine dinucleotide - reduced + Octanoyl-CoA (n-C8:0CoA) | cytosol | - | - | -
FAD_11 | Coenzyme A + Flavin adenine dinucleotide oxidized + Nicotinamide adenine dinucleotide + Octanoyl-CoA (n-C8:0CoA) → Acetyl-CoA + Flavin adenine dinucleotide reduced + Hexacosanoyl-CoA + Nicotinamide adenine dinucleotide - reduced | cytosol | - | - | -
FAD_12 | Coenzyme A + Flavin adenine dinucleotide oxidized + Hexacosanoyl-CoA + Nicotinamide adenine dinucleotide → Acetyl-CoA + Butanoyl-CoA + Flavin adenine dinucleotide reduced + Nicotinamide adenine dinucleotide - reduced | cytosol | - | - | -
FAD_13 | Butanoyl-CoA + Coenzyme A + Flavin adenine dinucleotide oxidized + 3 H2O + Nicotinamide adenine dinucleotide → 2 Acetyl-CoA + Flavin adenine dinucleotide reduced + 3 H+ + Nicotinamide adenine dinucleotide - reduced | cytosol | - | - | -
3 hydroxyacyl CoA dehydrogenase  3 oxo  9Z  octadecenyl CoA | S 3 hydroxy 9Z octadecenyl CoA + Nicotinamide adenine dinucleotide → 3 oxo 9Z octadecenyl CoA + H+ + Nicotinamide adenine dinucleotide - reduced | cytosol | - | - | -
Acetyl CoA C acyltransferase  cis hexadec 7 enoyl CoA | 3 oxo 9Z octadecenyl CoA + Coenzyme A → Acetyl-CoA + Cis hexadec 7 enoyl CoA | cytosol | - | - | -
Acyl CoA dehydrogenase  cis hexadec 7 enoyl CoA | Flavin adenine dinucleotide oxidized + Cis hexadec 7 enoyl CoA → Flavin adenine dinucleotide reduced + Trans cis hexadeca 2 7 dienoyl CoA | cytosol | - | - | -
3 hydroxyacyl CoA dehydrogenase  3 oxo  4Z  hexadecenyl CoA | S 3 hydroxy 4Z hexadecenyl CoA + Nicotinamide adenine dinucleotide → 3 oxo 4Z hexadecenyl CoA + H+ + Nicotinamide adenine dinucleotide - reduced | cytosol | - | - | -
Acetyl CoA C acyltransferase  cis tetradec 2 enoyl CoA | 3 oxo 4Z hexadecenyl CoA + Coenzyme A → Acetyl-CoA + Cis tetradec 2 enoyl CoATetradecenoyl CoA n C141 2Z CoA | cytosol | - | - | -
Cis trans enoyl CoA isomerase  cis tetradec 2 enoyl CoA | Cis tetradec 2 enoyl CoATetradecenoyl CoA n C141 2Z CoA → Trans-Tetradec-2-enoyl-CoA | cytosol | - | - | -
3 hydroxyacyl CoA dehydrogenase  3 oxo  9Z 12Z  octadec dienyl CoA | S 3 hydroxy 9Z 12Z octadecedienyl CoA + Nicotinamide adenine dinucleotide → 3 oxo 9Z 12Z octadec dienyl CoA + H+ + Nicotinamide adenine dinucleotide - reduced | cytosol | - | - | -
Acetyl CoA C acyltransferase  cis cis hexadec 7 10 dienoyl CoA | 3 oxo 9Z 12Z octadec dienyl CoA + Coenzyme A → Acetyl-CoA + Cis cis hexadec 7 10 dienoyl CoA | cytosol | - | - | -
Acyl CoA dehydrogenase  cis cis hexadec 7 10 dienoyl CoA | Flavin adenine dinucleotide oxidized + Cis cis hexadec 7 10 dienoyl CoA → Flavin adenine dinucleotide reduced + Trans cis cis hexadeca 2 7 10 trienoyl CoA | cytosol | - | - | -
3 hydroxyacyl CoA dehydrogenase  3 oxo  6Z  dodedecenyl CoA | S 3 hydroxy 6Z dodedecenyl CoA + Nicotinamide adenine dinucleotide → 3 oxo 6Z dodedecenyl CoA + H+ + Nicotinamide adenine dinucleotide - reduced | cytosol | - | - | -
Acetyl CoA C acyltransferase  4 cis decenoyl CoA | 3 oxo 6Z dodedecenyl CoA + Coenzyme A → Acetyl-CoA + 4 cis decenoyl CoA | cytosol | - | - | -
Acyl CoA dehydrogenase  4 cis decenoyl CoA | 4 cis decenoyl CoA + Flavin adenine dinucleotide oxidized → 2 trans 4 cis decadienoyl CoA + Flavin adenine dinucleotide reduced | cytosol | - | - | -
2 4 dienoyl CoA reductase | 2 trans 4 cis decadienoyl CoA + H+ + Nicotinamide adenine dinucleotide phosphate - reduced → Trans-Dec-2-enoyl-CoA + Nicotinamide adenine dinucleotide phosphate | cytosol | - | - | -
3 hydroxyacyl CoA dehydrogenase  3 oxo  4Z  decenyl CoA | 3 Hydroxy 4Z decenoyl CoA + Nicotinamide adenine dinucleotide → 3 oxo 4Z decenoyl CoA + H+ + Nicotinamide adenine dinucleotide - reduced | cytosol | - | - | -
Triacylglycerol lipase  extracellular hexadecanoate | H2O + Triacylglycerol hexadecanoate → 1,2-Diacyl-sn-glycerol (dihexadecanoyl, n-C16:0) + H+ + Hexadecanoate (n-C16:0) | extracellular space | - | - | -
Diacyl sn glycerol lipase  extracellular hexadecanoate | 1,2-Diacyl-sn-glycerol (dihexadecanoyl, n-C16:0) + H2O → 1 Acyl sn glycerol hexadecanoate + H+ + Hexadecanoate (n-C16:0) | extracellular space | - | - | -
Acylglycerol lipase  extracellular hexadecanoate | 1 Acyl sn glycerol hexadecanoate + H2O → Glycerol + H+ + Hexadecanoate (n-C16:0) | extracellular space | - | - | -
Triacylglycerol lipase  extracellular octadecanoate | H2O + Triacylglycerol octadecanoate → 1,2-Diacyl-sn-glycerol (dioctadecanoyl, n-C18:0) + H+ + Octadecanoate (n-C18:0) | extracellular space | - | - | -
Diacyl sn glycerol lipase  extracellular octadecanoate | 1,2-Diacyl-sn-glycerol (dioctadecanoyl, n-C18:0) + H2O → 1 Acyl sn glycerol octadecanoate + H+ + Octadecanoate (n-C18:0) | extracellular space | - | - | -
Acylglycerol lipase  extracellular octadecanoate | 1 Acyl sn glycerol octadecanoate + H2O → Glycerol + H+ + Octadecanoate (n-C18:0) | extracellular space | - | - | -
Triacylglycerol lipase  extracellular nC181d9d12 | H2O + Triacylglycerol nC182d9d12 → 1 2 Diacyl sn glycerol nC182d9d12 + H+ + Linoleic acid (all cis C18:2) n-6 | extracellular space | - | - | -
Diacyl sn glycerol lipase  extracellular nC181d9d12 | 1 2 Diacyl sn glycerol nC182d9d12 + H2O → 1 Acyl sn glycerol nC182d9d12 + H+ + Linoleic acid (all cis C18:2) n-6 | extracellular space | - | - | -
Acylglycerol lipase  extracellular nC181d9d12 | 1 Acyl sn glycerol nC182d9d12 + H2O → Glycerol + H+ + Linoleic acid (all cis C18:2) n-6 | extracellular space | - | - | -
3R 3 Hydroxypentanoyl CoA reductase | 3-Hydroxypentoyl-CoA + Nicotinamide adenine dinucleotide phosphate → 3 Oxopentanoyl CoA + H+ + Nicotinamide adenine dinucleotide phosphate - reduced | cytosol | - | - | -
3 Oxopentanoyl CoA thiolase | 3 Oxopentanoyl CoA + Coenzyme A → Acetyl-CoA + Propanoyl-CoA | cytosol | - | - | -
Acetyl CoA acyltransferase  tetracosanoyl CoA   peroxisomal | 3 Oxohexacosyl CoA C47H80N7O18P3S + Coenzyme A → Acetyl-CoA + Tetracosanoyl CoA n C240CoA C45H78N7O17P3S | peroxisome | - | - | -
Stearoyl CoA desaturase  n C180CoA   n C181CoA | H+ + Nicotinamide adenine dinucleotide phosphate - reduced + O2 + Stearoyl-CoA (n-C18:0CoA) → 2 H2O + Nicotinamide adenine dinucleotide phosphate + Octadecenoyl-CoA (n-C18:1CoA) | cytosol | 1.14.19.1 | - | -
Acyl CoA dehydrogenase  acyl CoA dehydrogenase  oleicyl CoA   C181d9 | Flavin adenine dinucleotide oxidized + Octadecenoyl-CoA (n-C18:1CoA) → Flavin adenine dinucleotide reduced + Trans cis octadeca 2 9 dienoyl CoA | cytosol | - | - | -
Fatty acyl ACP hydrolase | H2O + Cis-octadec-11-enoyl-[acyl-carrier protein] (n-C18:1) → Acyl carrier protein + H+ + Octadecenoate (n-C18:1) | cytosol | 3.1.2.14 | - | -
Fatty acyl ACP hydrolase | H2O + Octadecynoyl ACP n C182ACP C29H51N2O8PRS → Acyl carrier protein + H+ + Octadecadienoate n C182 C18H31O2 | cytosol | - | - | -
Fatty acid  CoA ligase  tetradecenoate | ATP C10H12N5O13P3 + Coenzyme A + Tetradecenoate (n-C14:1) → AMP C10H12N5O7P + Diphosphate + Tetradecenoyl-CoA (n-C14:1CoA) | cytosol | 6.2.1.3 | - | -
Malonyl CoA ACP transacylase  mitochondrial | Acyl carrier protein + Malonyl CoA C24H33N7O19P3S → Coenzyme A + Malonyl-[acyl-carrier protein] | mitochondrion | 2.3.1.-, 2.3.1.0, 2.3.1.39 | - | -
RNADRr | Nicotinamide adenine dinucleotide - reduced + Oxidized rubredoxin → H+ + Nicotinamide adenine dinucleotide + Reduced rubredoxin | cytosol | 1.18.1.1, 1.18.1.4 | - | -
TDMS4 | 2 H+ + Keto mycolate (2 cyclopropanated rings) + Mycolate (2 cyclopropanated rings) + Trehalose → 2 H2O + Trehalose dimycolate (alpha mycolate + methoxymycolate) | cytosol | - | - | -
TMHAS3 | Trehalose dimycolate (alpha mycolate + methoxymycolate) + Trehalose dimycolate (alpha mycolate + methoxymycolate) + Trehalose → 2 H2O + Tetramycolyl hexaarabinoside (tdm1 + tdm4 + tre) (Mtb) | cytosol | - | - | -
TDMS1 | 2 H+ + Methoxy mycolate (2 cyclopropanated rings) + Mycolate (2 cyclopropanated rings) + Trehalose → 2 H2O + Trehalose dimycolate (alpha mycolate + methoxymycolate) | cytosol | - | - | -
TAS | D Arabinose C5H10O5 + 3 Decaprenylphosphoryl-beta-D-arabinofuranose → 3 (E,E,E,E,E,E,E,Z,Z) decaprenyl phosphate + Tetra-arabinofuranoside | cytosol | - | - | -
PLIPA1E160 | H2O + Phosphatidylethanolamine (dihexadecanoyl, n-C16:0) → 2-Acyl-sn-glycero-3-phosphoethanolamine (n-C16:0) + H+ + Hexadecanoate (n-C16:0) | cytosol | 3.1.1.32 | - | -
Malonyl-CoA Decarboxylase cytoplasmic | H+ + Malonyl CoA C24H33N7O19P3S → Acetyl-CoA + CO2 | cytosol | 4.1.1.9 | - | -
HAS | D Arabinose C5H10O5 + 5 Decaprenylphosphoryl-beta-D-arabinofuranose → 5 (E,E,E,E,E,E,E,Z,Z) decaprenyl phosphate + Hexa arabinofuranoside | cytosol | - | - | -
Glycolipid 1,6-alpha-D-mannosyltransferase | GDP-D-mannose + Phosphatidyl 1D myo inositol (C16:0, C19:0) → Phosphatidylinositol mannoside (tuberculosis) + GDP C10H12N5O11P2 + H+ | cytosol | - | - | -
MANAT1 | Phosphatidylinositol mannoside (tuberculosis) + Palmitoyl-CoA (n-C16:0CoA) → Acyl phosphatidylinositol mannoside (tuberculosis) + Coenzyme A | cytosol | - | - | -
G16MTM6 | Phosphatidylinositol mannoside (tuberculosis) + GDP-D-mannose → Phosphatidylinositol mannoside di-mannose (tuberculosis) + GDP C10H12N5O11P2 + H+ | cytosol | - | - | -
G16MTM7 | Phosphatidylinositol mannoside di-mannose (tuberculosis) + GDP-D-mannose → Phosphatidylinositol mannoside tri-mannose (tuberculosis) + GDP C10H12N5O11P2 + H+ | cytosol | - | - | -
G16MTM8 | Phosphatidylinositol mannoside tri-mannose (tuberculosis) + GDP-D-mannose → Phosphatidylinositol mannoside tetra-mannose (tuberculosis) + GDP C10H12N5O11P2 + H+ | cytosol | - | - | -
G16MTM9 | Phosphatidylinositol mannoside tetra-mannose (tuberculosis) + GDP-D-mannose → Phosphatidylinositol mannoside penta-mannose (tuberculosis) + GDP C10H12N5O11P2 + H+ | cytosol | - | - | -
G16MTM10 | Phosphatidylinositol mannoside penta-mannose (tuberculosis) + GDP-D-mannose → Phosphatidylinositol mannoside hexa-mannose (tuberculosis) + GDP C10H12N5O11P2 + H+ | cytosol | - | - | -
MANAT2 | Phosphatidylinositol mannoside di-mannose (tuberculosis) + Palmitoyl-CoA (n-C16:0CoA) → Acyl phosphatidylinositol mannoside di-mannose (tuberculosis) + Coenzyme A | cytosol | - | - | -
G16MTM4 | Acyl phosphatidylinositol mannoside di-mannose (tuberculosis) + (E,E,E,E,E,E,E,Z,Z) decaprenyl mannose phosphate → Acyl phosphatidylinositol mannoside tri-mannose (tuberculosis) + (E,E,E,E,E,E,E,Z,Z) decaprenyl phosphate + H+ | cytosol | - | - | -
G16MTM5 | Acyl phosphatidylinositol mannoside tri-mannose (tuberculosis) + (E,E,E,E,E,E,E,Z,Z) decaprenyl mannose phosphate → Acyl phosphatidylinositol mannoside tetra-mannose (tuberculosis) + (E,E,E,E,E,E,E,Z,Z) decaprenyl phosphate + H+ | cytosol | - | - | -
MANAT3 | Acyl phosphatidylinositol mannoside di-mannose (tuberculosis) + Palmitoyl-CoA (n-C16:0CoA) → Di-acyl phosphatidylinositol mannoside di-mannose (tuberculosis) + Coenzyme A | cytosol | - | - | -
MYCFLUX5 | Keto mycolate (1 cyclopropanated rings) → Mycolate compounds (all) | cytosol | - | - | -
MYCFLUX3 | Keto mycolate (2 cyclopropanated rings) → Mycolate compounds (all) | cytosol | - | - | -
MYCFLUX2 | Methoxy mycolate (2 cyclopropanated rings) → Mycolate compounds (all) | cytosol | - | - | -
DMNONCRNCPT2 | Coenzyme A + 4,8 dimethylnonanoyl carnitine → L-Carnitine + 4,8 dimethylnonanoyl-CoA | mitochondrion | - | - | -
Fatty-acyl-ACP hydrolase | H2O + Linoleic acid ACP (all cis) → Acyl carrier protein + H+ + Linoleic acid (all cis C18:2) n-6 | cytosol | - | - | -
Formyl coa hydrolase | Formyl-CoA(4-) + H2O → Coenzyme A + Formate + 5 H+ | cytosol | 3.1.2.10 | - | -
Peroxisomal acyl-CoA thioesterase | H2O + Phytanoyl-CoA(4-) → Coenzyme A + H+ + Phytanic acid | peroxisome | - | - | -
Peroxisomal acyl-CoA thioesterase | Adrenyl coenzyme A + H2O → Adrenic acid + Coenzyme A + H+ | peroxisome | 3.1.2.- | - | -
Pinolenic acid:CoA ligase (AMP-forming) | ATP C10H12N5O13P3 + Coenzyme A + Pinolenic acid (18:3(5Z,9Z,12Z)) → AMP C10H12N5O7P + Pinolenyl-coa + Diphosphate | cytosol | - | - | -
HDECH | 1-hexadecanoyl-sn-glycerol 3-phosphate + H2O → Glycerol 3-phosphate + 3 H+ + Hexadecenoate (n-C16:1) | cytosol | - | - | -
FAD_1 | Coenzyme A + Flavin adenine dinucleotide oxidized + Nicotinamide adenine dinucleotide + Octacosanoyl-CoA → Acetyl-CoA + Flavin adenine dinucleotide reduced + Hexsanoyl-CoA + Nicotinamide adenine dinucleotide - reduced | cytosol | - | - | -
FAD_2 | Coenzyme A + Flavin adenine dinucleotide oxidized + Hexsanoyl-CoA + Nicotinamide adenine dinucleotide → Acetyl-CoA + Flavin adenine dinucleotide reduced + Nicotinamide adenine dinucleotide - reduced + Tetsanoyl-CoA | cytosol | - | - | -
FAD_3 | Coenzyme A + Flavin adenine dinucleotide oxidized + Nicotinamide adenine dinucleotide + Tetsanoyl-CoA → Acetyl-CoA + Docosanoyl-CoA + Flavin adenine dinucleotide reduced + Nicotinamide adenine dinucleotide - reduced | cytosol | - | - | -
FAD_4 | Coenzyme A + Docosanoyl-CoA + Flavin adenine dinucleotide oxidized + Nicotinamide adenine dinucleotide → Acetyl-CoA + 1-eicosanoyl-CoA + Flavin adenine dinucleotide reduced + Nicotinamide adenine dinucleotide - reduced | cytosol | - | - | -
FAD_5 | Coenzyme A + 1-eicosanoyl-CoA + Flavin adenine dinucleotide oxidized + Nicotinamide adenine dinucleotide → Acetyl-CoA + Flavin adenine dinucleotide reduced + Nicotinamide adenine dinucleotide - reduced + Octadecanoyl-CoA | cytosol | - | - | -
FAD_6 | Coenzyme A + Flavin adenine dinucleotide oxidized + Nicotinamide adenine dinucleotide + Octadecanoyl-CoA → Acetyl-CoA + Flavin adenine dinucleotide reduced + Hexadecanoyl-CoA + Nicotinamide adenine dinucleotide - reduced | cytosol | - | - | -
FAD_7 | Coenzyme A + Flavin adenine dinucleotide oxidized + Hexadecanoyl-CoA + Nicotinamide adenine dinucleotide → Acetyl-CoA + Flavin adenine dinucleotide reduced + Nicotinamide adenine dinucleotide - reduced + Tetradecanoyl-CoA (n-C14:0CoA) | cytosol | - | - | -
FAD_8 | Coenzyme A + Flavin adenine dinucleotide oxidized + Nicotinamide adenine dinucleotide + Tetradecanoyl-CoA (n-C14:0CoA) → Acetyl-CoA + Dodecanoyl-CoA + Flavin adenine dinucleotide reduced + Nicotinamide adenine dinucleotide - reduced | cytosol | - | - | -
FAD_9 | Coenzyme A + Dodecanoyl-CoA + Flavin adenine dinucleotide oxidized + Nicotinamide adenine dinucleotide → Acetyl-CoA + 1-decanoyl-CoA + Flavin adenine dinucleotide reduced + Nicotinamide adenine dinucleotide - reduced | cytosol | - | - | -
TAM2 | Dodecanoyl-[acp] + Flavin adenine dinucleotide reduced + O2 → Acyl carrier protein + Beta hydroxy dodecanoic acid + Flavin adenine dinucleotide oxidized | cytosol | - | - | -
TAM4 | Flavin adenine dinucleotide reduced + O2 + Tetradecanoyl-ACP → Acyl carrier protein + Beta hydroxy tetradecanoic acid + Flavin adenine dinucleotide oxidized | cytosol | - | - | -
3 hydroxyacyl CoA dehydratase  3 hydroxy  11Z  octadecenyl CoA | 3 hydroxy 11Z octadecenyl CoA → H2O + Trans cis octadeca 2 11 dienoyl CoA | cytosol | - | - | -
3 hydroxyacyl CoA dehydratase  3 hydroxy  9Z  hexadecenyl CoA | S 3 hydroxy 9Z hexadecenyl CoA → H2O + (E)-hexadec-2-enoyl-CoA | cytosol | - | - | -
3 hydroxyacyl CoA dehydratase  3 hydroxy  9Z  octadecenyl CoA | S 3 hydroxy 9Z octadecenyl CoA → H2O + Trans cis octadeca 2 9 dienoyl CoA | cytosol | - | - | -
3 hydroxyacyl CoA dehydratase  3 hydroxy  6Z  octadecenyl CoA | S 3 hydroxy 6Z octadecenyl CoA → H2O + Trans cis octadeca 2 6 dienoyl CoA | cytosol | - | - | -
3 hydroxyacyl CoA dehydratase  3 hydroxy  4Z  hexadecenyl CoA | S 3 hydroxy 4Z hexadecenyl CoA → H2O + Trans cis hexadeca 2 4 dienoyl CoA | cytosol | - | - | -
3 hydroxyacyl CoA dehydratase  3 hydroxy  9Z 12Z  octadec dienyl CoA | S 3 hydroxy 9Z 12Z octadecedienyl CoA → H2O + Trans cis cis octadeca 2 9 12 trienoyl CoA | cytosol | - | - | -
3 hydroxyacyl CoA dehydratase  3 hydroxy  7Z 10Z  hexadec dienyl CoA | 3-hydroxy-(7Z,10Z)-hexadecadienoyl-CoA → H2O + Trans cis cis hexadeca 2 7 10 trienoyl CoA | cytosol | - | - | -
3 hydroxyacyl CoA dehydratase  3 hydroxy  6Z  dodedecenyl CoA | S 3 hydroxy 6Z dodedecenyl CoA → Trans cis dodedec 2 6 dienoyl CoA + H2O | cytosol | - | - | -
3 hydroxyacyl CoA dehydratase  3 hydroxy  4Z  decenyl CoA | 3 Hydroxy 4Z decenoyl CoA → 2 trans 4 cis decadienoyl CoA + H2O | cytosol | - | - | -
Fatty acid CoA ligase  linoleic acid transport via vectoral Co A coupling | ATP C10H12N5O13P3 [cytosol] + Coenzyme A [cytosol] + H+ [compartment p] + Linoleic acid (all cis C18:2) n-6 [compartment p] → AMP C10H12N5O7P [cytosol] + H+ [cytosol] + Linoleic coenzyme A [cytosol] + Diphosphate [cytosol] | several | - | - | -
Linoleoyl-CoA hydrolase (18:2(9Z,12Z)) | H2O + Linoleic coenzyme A → Coenzyme A + H+ + Linoleic acid (all cis C18:2) n-6 | cytosol | 3.1.2, 3.1.2.2 | - | -
Acyl CoA dehydrogenase  linoleic coenzyme A | Flavin adenine dinucleotide oxidized + Linoleic coenzyme A → Flavin adenine dinucleotide reduced + Trans cis cis octadeca 2 9 12 trienoyl CoA | cytosol | - | - | -
Fatty acid  CoA ligase  Phenyl decanoate transport via vectoral Co A coupling | ATP C10H12N5O13P3 [cytosol] + Coenzyme A [cytosol] + H+ [compartment p] + 10 Phenyldecanoic acid [compartment p] → AMP C10H12N5O7P [cytosol] + H+ [cytosol] + Phenyl Decanoyl CoA Phe C100CoA [cytosol] + Diphosphate [cytosol] | several | - | - | -
Acyl CoA dehydrogenase  Phenyldecanoyl CoA | Flavin adenine dinucleotide oxidized + Phenyl Decanoyl CoA Phe C100CoA → Flavin adenine dinucleotide reduced + Phenyl deca 2 enoyl CoA | cytosol | - | - | -
3 hydroxyacyl CoA dehydratase  3 hydroxyphenyldecanoyl CoA | H2O + Phenyl deca 2 enoyl CoA → 3 Hydroxyphenyldecanoyl CoA | cytosol | - | - | -
3 hydroxyacyl CoA dehydrogenase  3 oxophenydecanoyl CoA | 3 Hydroxyphenyldecanoyl CoA + Nicotinamide adenine dinucleotide → 3 Oxophenyldecanoyl CoA + H+ + Nicotinamide adenine dinucleotide - reduced | cytosol | - | - | -
Acetyl CoA C acyltransferase  3 oxophenyldecanoyl CoA | 3 Oxophenyldecanoyl CoA + Coenzyme A → Acetyl-CoA + Phenyl Octanoyl CoA Phe C80CoA | cytosol | - | - | -
Fatty acid  CoA ligase  Phenyl pentanoate transport via vectoral Co A coupling | ATP C10H12N5O13P3 [cytosol] + Coenzyme A [cytosol] + H+ [compartment p] + 5 phenylvaleric acid [compartment p] → AMP C10H12N5O7P [cytosol] + H+ [cytosol] + Diphosphate [cytosol] + Phenyl Pentanoyl CoA Phe C50CoA [cytosol] | several | - | - | -
Fatty acid  CoA ligase  Phenyl heptanoate transport via vectoral Co A coupling | ATP C10H12N5O13P3 [cytosol] + Coenzyme A [cytosol] + H+ [compartment p] + 7 Phenylheptanoic acid [compartment p] → AMP C10H12N5O7P [cytosol] + H+ [cytosol] + Phenyl Heptanoyl CoA Phe C70CoA [cytosol] + Diphosphate [cytosol] | several | - | - | -
Fatty acid  CoA ligase  6 acetylthiohexanoate transport via vectoral Co A coupling | 6 acetylthiohexanoic acid [compartment p] + ATP C10H12N5O13P3 [cytosol] + Coenzyme A [cytosol] + H+ [compartment p] → 6 Acetylthiohexanoyl CoA [cytosol] + AMP C10H12N5O7P [cytosol] + H+ [cytosol] + Diphosphate [cytosol] | several | - | - | -
Acyl CoA dehydrogenase  6 acetylthiohexanoyl CoA | 6 Acetylthiohexanoyl CoA + Flavin adenine dinucleotide oxidized → 6 acetylthiohex 2 enoyl CoA + Flavin adenine dinucleotide reduced | cytosol | - | - | -
3 hydroxyacyl CoA dehydratase  3 hydroxy 6 acetylthiohexanoyl CoA | 6 acetylthiohex 2 enoyl CoA + H2O → 3 Hydroxy 6 acetylthiohexanoyl CoA | cytosol | - | - | -
3 hydroxyacyl CoA dehydrogenase  3 oxo 6acetylthiohexanoyl CoA | 3 Hydroxy 6 acetylthiohexanoyl CoA + Nicotinamide adenine dinucleotide → 3 Oxo 6 acetylthiohexanoyl CoA + H+ + Nicotinamide adenine dinucleotide - reduced | cytosol | - | - | -
Acetyl CoA C acyltransferase  3 oxo 6 acetylthiohexanoyl CoA | 3 Oxo 6 acetylthiohexanoyl CoA + Coenzyme A → 4 Acetylthiobutanoyl CoA + Acetyl-CoA | cytosol | - | - | -
Acyl CoA dehydrogenase  4 acetylthiobutanoyl CoA | 4 Acetylthiobutanoyl CoA + Flavin adenine dinucleotide oxidized → 4 acetylthiobut 2 enoyl CoA + Flavin adenine dinucleotide reduced | cytosol | - | - | -
3 hydroxyacyl CoA dehydratase  3 hydroxy 4 acetylthiobutanoyl CoA | 4 acetylthiobut 2 enoyl CoA + H2O → 3 Hydroxy 4 acetylthiobutanyl CoA | cytosol | - | - | -
3 hydroxyacyl CoA dehydrogenase  3 oxo  7Z  tetradecenyl CoA | S 3 hydroxy 7Z tetradecenyl CoA + Nicotinamide adenine dinucleotide → 3 oxo 7Z tetradecenyl CoA + H+ + Nicotinamide adenine dinucleotide - reduced | cytosol | - | - | -
Acetyl CoA C acyltransferase  cis dodedec 5 enoyl CoA  C121d5 | 3 oxo 7Z tetradecenyl CoA + Coenzyme A → Acetyl-CoA + Cis dodedec 5 enoyl CoA | cytosol | - | - | -
Acyl CoA dehydrogenase  cis dodedec 5 enoyl CoA  C121d5 | Cis dodedec 5 enoyl CoA + Flavin adenine dinucleotide oxidized → Trans cis dodedeca 2 5 dienoyl CoA + Flavin adenine dinucleotide reduced | cytosol | - | - | -
3 hydroxyacyl CoA dehydrogenase  3 oxo  7Z  hexadecenyl CoA | S 3 hydroxy 7Z hexadecenyl CoA + Nicotinamide adenine dinucleotide → 3 oxo 7Z hexadecenyl CoA + H+ + Nicotinamide adenine dinucleotide - reduced | cytosol | - | - | -
Acetyl CoA C acyltransferase  cis tetradec 5 enoyl CoA | 3 oxo 7Z hexadecenyl CoA + Coenzyme A → Acetyl-CoA + Cis tetradec 5 enoyl CoATetradecenoyl CoA n C141d5CoA | cytosol | - | - | -
Acyl CoA dehydrogenase  cis tetradec 5 enoyl CoA | Flavin adenine dinucleotide oxidized + Cis tetradec 5 enoyl CoATetradecenoyl CoA n C141d5CoA → Flavin adenine dinucleotide reduced + Trans cis tetradeca 2 5 dienoyl CoA | cytosol | - | - | -
3 hydroxyacyl CoA dehydrogenase  3 oxo  5Z  tetradecenyl CoA | 3-hydroxy-(5Z)-dodecenoyl-CoA + Nicotinamide adenine dinucleotide → 3 oxo 5Z tetradecenyl CoA + H+ + Nicotinamide adenine dinucleotide - reduced | cytosol | - | - | -
Acetyl CoA C acyltransferase  cis dodedec 3 enoyl CoA  C121d3 | 3 oxo 5Z tetradecenyl CoA + Coenzyme A → Acetyl-CoA + Cis dodedec 3 enoyl CoAdodedecenoyl CoA n C121d3CoA | cytosol | - | - | -
Dodecenyl coa cis trans isomerization  cis dodec 3 enoyl CoA | Cis dodedec 3 enoyl CoAdodedecenoyl CoA n C121d3CoA → Trans-Dodec-2-enoyl-CoA | cytosol | - | - | -
3 hydroxyacyl CoA dehydrogenase  3 oxo  6Z  octadecenyl CoA | S 3 hydroxy 6Z octadecenyl CoA + Nicotinamide adenine dinucleotide → 3 oxo 6Z octadecenyl CoA + H+ + Nicotinamide adenine dinucleotide - reduced | cytosol | - | - | -
Acetyl CoA C acyltransferase  cis hexadec 4 enoyl CoA | 3 oxo 6Z octadecenyl CoA + Coenzyme A → Acetyl-CoA + Cis hexadec 4 enoyl CoA | cytosol | - | - | -
Acyl CoA dehydrogenase  cis hexadec 4 enoyl CoA | Flavin adenine dinucleotide oxidized + Cis hexadec 4 enoyl CoA → Flavin adenine dinucleotide reduced + Trans cis hexadeca 2 4 dienoyl CoA | cytosol | - | - | -
3 hydroxyacyl CoA dehydrogenase  3 oxo  7Z 10Z  hexadec dienyl CoA | 3-hydroxy-(7Z,10Z)-hexadecadienoyl-CoA + Nicotinamide adenine dinucleotide → 3-oxo-(7Z,10Z)-hexadecadienoyl-CoA + H+ + Nicotinamide adenine dinucleotide - reduced | cytosol | - | - | -
Acetyl CoA C acyltransferase  cis cis tetradec 5 8 dienoyl CoA | 3-oxo-(7Z,10Z)-hexadecadienoyl-CoA + Coenzyme A → Acetyl-CoA + Cis cis tetradec 5 8 dienoyl CoA | cytosol | - | - | -
Acyl CoA dehydrogenase  cis cis tetradec 5 8 dienoyl CoA | Flavin adenine dinucleotide oxidized + Cis cis tetradec 5 8 dienoyl CoA → Flavin adenine dinucleotide reduced + Trans cis cis tetradec 2 5 8 trienoyl CoA | cytosol | - | - | -
3 hydroxyacyl CoA dehydrogenase  3 oxo  5Z 8Z  tetradec dienyl CoA | S 3 hydroxy 5Z 8Z tetradecedienyl CoA + Nicotinamide adenine dinucleotide → 3 oxo 5Z 8Z tetradec dienyl CoA + H+ + Nicotinamide adenine dinucleotide - reduced | cytosol | - | - | -
Acetyl CoA C acyltransferase  cis cis dodedec 3 6 dienoyl CoA | 3 oxo 5Z 8Z tetradec dienyl CoA + Coenzyme A → Acetyl-CoA + Cis cis dodedec 3 6 dienoyl CoA | cytosol | - | - | -
Cis trans isomerization  cis trans isomerization  3Z 6Z dodec dienoyl CoA | Cis cis dodedec 3 6 dienoyl CoA → Trans cis dodedec 2 6 dienoyl CoA | cytosol | - | - | -
Triacylglycerol lipase  extracellular nC181d9 | H2O + Triacylglycerol nC181d9 → 1 2 Diacyl sn glycerol nC181d9 + H+ + Octadecenoate (n-C18:1) | extracellular space | - | - | -
Diacyl sn glycerol lipase  extracellular nC181d9 | 1 2 Diacyl sn glycerol nC181d9 + H2O → 1 Acyl sn glycerol nC181d9 + H+ + Octadecenoate (n-C18:1) | extracellular space | - | - | -
Acylglycerol lipase  extracellular nC181d9 | 1 Acyl sn glycerol nC181d9 + H2O → Glycerol + H+ + Octadecenoate (n-C18:1) | extracellular space | - | - | -
Cytochrome P-450 reductase, chloroplast | Oxidized flavoprotein (cytochrome P-450) + H+ + Nicotinamide adenine dinucleotide phosphate - reduced → Reduced flavoprotein (cytochrome P-450) + Nicotinamide adenine dinucleotide phosphate | chloroplast | 1.6.2.4 | - | -
Fatty acid omega-hydroxylase (14:0) | Reduced flavoprotein (cytochrome P-450) + O2 + Tetradecanoate (n-C14:0) → Oxidized flavoprotein (cytochrome P-450) + H2O + Omega hydroxy tetradecanoate (n-C14:0) | chloroplast | - | - | -
Fatty acid omega-hydroxylase (18:1(9Z)) | Reduced flavoprotein (cytochrome P-450) + O2 + Octadecenoate (18:1(9Z)) → Oxidized flavoprotein (cytochrome P-450) + H2O + Omega hydroxy octadecenoate (18:1(9Z)) | chloroplast | - | - | -
Fatty acid omega-hydroxylase (12:0) | Reduced flavoprotein (cytochrome P-450) + Dodecanoate (n-C12:0) + O2 → Oxidized flavoprotein (cytochrome P-450) + H2O + Omega hydroxy dodecanoate (n-C12:0) | chloroplast | - | - | -
Fatty acid omega-hydroxylase (16:0) | Reduced flavoprotein (cytochrome P-450) + Hexadecanoate (n-C16:0) + O2 → Oxidized flavoprotein (cytochrome P-450) + H2O + Omega hydroxy hexadecanoate (n-C16:0) | chloroplast | - | - | -
Fatty acid omega-hydroxylase (18:2(9Z,12Z)) | Reduced flavoprotein (cytochrome P-450) + Linoleic acid (all cis C18:2) n-6 + O2 → Oxidized flavoprotein (cytochrome P-450) + H2O + Omega hydroxy linoleate (18:2(9Z,12Z)) | chloroplast | - | - | -
TAM1 | Dodecanoyl-[acp] + O2 + Rubredoxin reduced → Acyl carrier protein + Beta hydroxy dodecanoic acid + Rubredoxin oxidized | cytosol | - | - | -
FDR | Nicotinamide adenine dinucleotide phosphate - reduced + Rubredoxin oxidized → H+ + Nicotinamide adenine dinucleotide phosphate + Rubredoxin reduced | cytosol | - | - | -
TAM3 | O2 + Rubredoxin reduced + Tetradecanoyl-ACP → Acyl carrier protein + Beta hydroxy tetradecanoic acid + Rubredoxin oxidized | cytosol | - | - | -
TAM5 | Alkane + O2 + Rubredoxin reduced → Primary alcohol + Rubredoxin oxidized | cytosol | - | - | -
ALCDHYD | Nicotinamide adenine dinucleotide + Primary alcohol → Aldehyde + Nicotinamide adenine dinucleotide - reduced | cytosol | - | - | -
ALDDHYD | Aldehyde + Nicotinamide adenine dinucleotide → 0.041 Beta hydroxy dodecanoic acid + 0.015 Decanoic acid + 0.048 Dodecanoic acid + 0.017 Heptadecanoic acid + 0.016 Heptadecenoic acid + 0.281 Hexadecanoic acid + 0.192 Hexadecenoic acid + Nicotinamide adenine dinucleotide - reduced + 0.008 Octadecanoic acid + 0.375 Octadecenoic acid + 0.003 Pentadecanoic acid + 0.003 Tetradecanoic acid | cytosol | - | - | -